DL (cumbof/muODE): ethanol degradation II
Organism: an organism or community that the file does not name
46 reactions and 9 genes.

- H2O + NADP + 2,5-Dioxopentanoate <=> 2 H+ + NADPH + 2-Oxoglutarate in the cytosol. 2,5-dioxopentanoate:NADP+ 5-oxidoreductase (EC 1.2.1.3), encoded by CP102280_1_401 or CP102280_1_472.
- NAD + Ethanol <=> H+ + NADH + Acetaldehyde in the cytosol. Ethanol:NAD+ oxidoreductase (EC 1.1.1.1), encoded by CP102280_1_1227 or CP102280_1_1331 or CP102280_1_1912 or CP102280_1_2056 or CP102280_1_402 or CP102280_1_472.
- H2O + NAD + Acetaldehyde => 2 H+ + NADH + Acetate in the cytosol. Acetaldehyde:NAD+ oxidoreductase (EC 1.2.1.3), encoded by CP102280_1_401 or CP102280_1_472.
- ATP + CoA + Acetate => PPi + H+ + AMP + Acetyl-CoA in the cytosol. Acetate:CoA ligase (AMP-forming) (EC 6.2.1.1), no gene assigned.
- ATP + Acetate => PPi + Acetyl adenylate in the cytosol. ATP:acetate adenylyltransferase (EC 6.2.1.1), no gene assigned.
- CoA + Acetyl adenylate => H+ + AMP + Acetyl-CoA in the cytosol. acetyl adenylate:CoA acetyltransferase (EC 6.2.1.1), no gene assigned.
- H2O + NADP + Acetaldehyde => 2 H+ + NADPH + Acetate in the cytosol. aldehyde dehydrogenase, putative / antiquitin, putative (EC 1.2.1.3), encoded by CP102280_1_401 or CP102280_1_472.
- 2 H+ + NADH + beta-Alanine <=> H2O + NAD + 3-Aminopropanal in the cytosol. 3-aminopropanal:NAD+ oxidoreductase (EC 1.2.1.3), encoded by CP102280_1_401 or CP102280_1_472.
- NAD + Glycerol <=> H+ + NADH + D-Glyceraldehyde in the cytosol. Glycerol:NAD+ oxidoreductase (EC 1.1.1.1), encoded by CP102280_1_1227 or CP102280_1_1331 or CP102280_1_159 or CP102280_1_1912 or CP102280_1_2056 or CP102280_1_34 or CP102280_1_402 or CP102280_1_472.
- H2O + NAD + D-Glyceraldehyde => 2 H+ + NADH + Glycerate in the cytosol. D-Glyceraldehyde:NAD+ oxidoreductase (EC 1.2.1.3), encoded by CP102280_1_401 or CP102280_1_472.
- H2O + NADP + 4-Aminobutanal => 2 H+ + NADPH + GABA in the cytosol. 4-Aminobutyraldehyde:NAD+ oxidoreductase (EC 1.2.1.3), encoded by CP102280_1_401 or CP102280_1_472.
- NAD + Retinol <=> H+ + NADH + Retinal in the cytosol. Retinol:NAD+ oxidoreductase (EC 1.1.1.1), encoded by CP102280_1_1227 or CP102280_1_1331 or CP102280_1_1912 or CP102280_1_2056 or CP102280_1_402 or CP102280_1_472.
- NADH + Mevaldate => NAD + Mevalonic acid in the cytosol. (R)-Mevalonate:NAD+ oxidoreductase (EC 1.1.1.1), encoded by CP102280_1_1227 or CP102280_1_1331 or CP102280_1_1912 or CP102280_1_2056 or CP102280_1_402 or CP102280_1_472.
- H+ + NADH + Propanal <=> NAD + Optal in the cytosol. Propane-1,3-diol:NAD+ 1-oxidoreductase (EC 1.1.1.1), encoded by CP102280_1_1227 or CP102280_1_1331 or CP102280_1_1912 or CP102280_1_2056 or CP102280_1_402 or CP102280_1_472.
- H2O + NAD + 4-Aminobutanal => 2 H+ + NADH + GABA in the cytosol. 4-aminobutanal:NAD+ 1-oxidoreductase (EC 1.2.1.3), encoded by CP102280_1_401 or CP102280_1_472.
- NAD + 2-phenylethanol <=> H+ + NADH + alpha-Tolualdehyde in the cytosol. Phenylethylalcohol:NAD+ oxidoreductase (EC 1.1.1.1), encoded by CP102280_1_1227 or CP102280_1_1331 or CP102280_1_1912 or CP102280_1_2056 or CP102280_1_402 or CP102280_1_472.
- H2O + NAD + Indoleacetaldehyde <=> 2 H+ + NADH + Indoleacetate in the cytosol. Indole-3-acetaldehyde:NAD+ oxidoreductase (EC 1.2.1.3), encoded by CP102280_1_401 or CP102280_1_472.
- H2O + NAD + 2-Propyn-1-al <=> 2 H+ + NADH + Propynoate in the cytosol. 2-Propyn-1-al:NAD+ oxidoreductase (EC 1.2.1.3), encoded by CP102280_1_401 or CP102280_1_472.
- 2 H2O + NAD + Glucurone => 3 H+ + NADH + D-Glucarate in the cytosol. D-Glucuronolactone:NAD+ oxidoreductase (EC 1.2.1.3), encoded by CP102280_1_401 or CP102280_1_472.
- H2O + NAD + 4-Trimethylammoniobutanal <=> 2 H+ + NADH + gamma-butyrobetaine in the cytosol. 4-Trimethylammoniobutanal:NAD+ 1-oxidoreductase (EC 1.2.1.3), encoded by CP102280_1_401 or CP102280_1_472.
- H2O + NAD + Protocatechuatealdehyde <=> 2 H+ + NADH + Homoprotocatechuate in the cytosol. 3,4-Dihydroxyphenylacetaldehyde:NAD+ oxidoreductase (EC 1.2.1.3), encoded by CP102280_1_401 or CP102280_1_472.
- H2O + NAD + 3-Oxo-2-methylpropanoate <=> 2 H+ + NADH + Methylmalonate in the cytosol. (S)-Methylmalonate semialdehyde:NAD+ oxidoreductase (EC 1.2.1.3), encoded by CP102280_1_401 or CP102280_1_472.
- H2O + NAD + Imidazole acetaldehyde <=> 2 H+ + NADH + 4-Imidazoleacetate in the cytosol. Imidazole acetaldehyde:NAD+ oxidoreductase (EC 1.2.1.3), encoded by CP102280_1_401 or CP102280_1_472.
- NAD + Tyrosol <=> H+ + NADH + 4-Hydroxyphenylacetaldehyde in the cytosol. 4-Hydroxyphenylethanol:NAD+ oxidoreductase (EC 1.1.1.1), encoded by CP102280_1_1227 or CP102280_1_1331 or CP102280_1_1912 or CP102280_1_2056 or CP102280_1_402 or CP102280_1_472.
- NAD + 5beta-Cholestane-3alpha,7alpha,26-triol <=> H+ + NADH + 3alpha,7alpha-Dihydroxy-5beta-cholestan-26-al in the cytosol. rxn03282 (EC 1.1.1.1), encoded by CP102280_1_1227 or CP102280_1_1331 or CP102280_1_1912 or CP102280_1_2056 or CP102280_1_402 or CP102280_1_472.
- H2O + NAD + 3alpha,7alpha-Dihydroxy-5beta-cholestan-26-al <=> 2 H+ + NADH + 3alpha,7alpha-Dihydroxy-5beta-cholestanate in the cytosol. 3alpha,7alpha-Dihydroxy-5beta-cholestan-26-al:NAD+ oxidoreductase (EC 1.2.1.3), encoded by CP102280_1_401 or CP102280_1_472.
- NAD + 3,4-Dihydroxyphenylethyleneglycol <=> H+ + NADH + 3,4-Dihydroxymandelaldehyde in the cytosol. 3,4-Dihydroxyphenylethyleneglycol:NAD+ oxidoreductase (EC 1.1.1.1), encoded by CP102280_1_1227 or CP102280_1_1331 or CP102280_1_1912 or CP102280_1_2056 or CP102280_1_402 or CP102280_1_472.
- H2O + NAD + 3,4-Dihydroxymandelaldehyde <=> 2 H+ + NADH + Dihydroxymandelic acid in the cytosol. 3,4-Dihydroxymandelaldehyde:NAD+ oxidoreductase (EC 1.2.1.3), encoded by CP102280_1_401 or CP102280_1_472.
- H2O + NAD + 3-Methoxy-4-hydroxyphenylglycolaldehyde <=> 2 H+ + NADH + Vanillylmandelic acid in the cytosol. 3-Methoxy-4-hydroxyphenylglycolaldehyde:NAD+ oxidoreductase (EC 1.2.1.3), encoded by CP102280_1_401 or CP102280_1_472.
- H2O + NAD + 5-Hydroxyindoleacetaldehyde <=> 2 H+ + NADH + 5-Hydroxyindoleacetate in the cytosol. 5-Hydroxyindoleacetaldehyde:NAD+ oxidoreductase (EC 1.2.1.3), encoded by CP102280_1_401 or CP102280_1_472.
- H2O + NAD + N4-Acetylaminobutanal <=> 2 H+ + NADH + 4-Acetamidobutanoate in the cytosol. N4-Acetylaminobutanal:NAD+ oxidoreductase (EC 1.2.1.3), encoded by CP102280_1_401 or CP102280_1_472.
- H2O + NAD + 2-Chloroethanal <=> 2 H+ + NADH + Chloroacetic acid in the cytosol. Chloroacetaldehyde:NAD+ oxidoreductase (EC 1.2.1.3), encoded by CP102280_1_472.
- NAD + Isoamyl alcohol <=> H+ + NADH + 3-Methylbutanal in the cytosol. 3-Methylbutanol:NAD(P) oxidoreductase (EC 1.1.1.1), encoded by CP102280_1_1227 or CP102280_1_1331 or CP102280_1_1912 or CP102280_1_2056 or CP102280_1_402 or CP102280_1_472.
- H2O + NAD + Perillaldehyde <=> 2 H+ + NADH + Perillic acid in the cytosol. Aldehyde:NAD+ oxidoreductase (EC 1.2.1.3), encoded by CP102280_1_401 or CP102280_1_472.
- NAD + 1-Naphthalenemethanol <=> H+ + NADH + 1-Naphthaldehyde in the cytosol. 1-hydroxymethylnaphthalene:NAD+ oxidoreductase (EC 1.1.1.1), encoded by CP102280_1_1227 or CP102280_1_1331 or CP102280_1_1912 or CP102280_1_2056 or CP102280_1_402 or CP102280_1_472.
- NAD + (2-Naphthyl)methanol <=> H+ + NADH + 2-Naphthaldehyde in the cytosol. (2-naphthyl)methanol:NAD+ oxidoreductase (EC 1.1.1.1), encoded by CP102280_1_1227 or CP102280_1_1331 or CP102280_1_1912 or CP102280_1_2056 or CP102280_1_402 or CP102280_1_472.
- H+ + NADH + Chloral hydrate => H2O + NAD + Trichloroethanol in the cytosol. Trichloroethanol:NAD+ oxidoreductase (EC 1.1.1.1), encoded by CP102280_1_1227 or CP102280_1_1331 or CP102280_1_1912 or CP102280_1_2056 or CP102280_1_402 or CP102280_1_472.
- H2O + NAD + octanal <=> 2 H+ + NADH + octanoate in the cytosol. 1-octanal dehydrogenase (NAD+) (EC 1.2.1.3), encoded by CP102280_1_401 or CP102280_1_472.
- H2O + NAD + 1-Octanal <=> 2 H+ + NADH + octanoate in the cytosol. fatty aldehyde dehydrogenase (EC 1.2.1.3), encoded by CP102280_1_401 or CP102280_1_472.
- H+ + NADH + Aldophosphamide <=> NAD + Alcophosphamide in the cytosol. alcophosphamide:NAD+ oxidoreductase (EC 1.1.1.1), encoded by CP102280_1_1227 or CP102280_1_1331 or CP102280_1_1912 or CP102280_1_2056 or CP102280_1_402 or CP102280_1_472.
- NAD + 2-Phenyl-1,3-propanediol monocarbamate <=> H+ + NADH + 3-Carbamoyl-2-phenylpropionaldehyde in the cytosol. 2-phenyl-1,3-propanediol monocarbamate:NAD+ oxidoreductase (EC 1.1.1.1), encoded by CP102280_1_1227 or CP102280_1_1331 or CP102280_1_1912 or CP102280_1_2056 or CP102280_1_402 or CP102280_1_472.
- NAD + 4-Hydroxy-5-phenyltetrahydro-1,3-oxazin-2-one <=> H+ + NADH + 5-Phenyl-1,3-oxazinane-2,4-dione in the cytosol. 4-hydroxy-5-phenyltetrahydro-1,3-oxazin-2-one:NAD+ oxidoreductase (EC 1.1.1.1), encoded by CP102280_1_1227 or CP102280_1_1331 or CP102280_1_1912 or CP102280_1_2056 or CP102280_1_402 or CP102280_1_472.
- NAD + trans-3-Chloro-2-propene-1-ol <=> H+ + NADH + 3-Chloroallyl aldehyde in the cytosol. trans-3-Chloro-2-propene-1-ol:NAD+ oxidoreductase (EC 1.1.1.1), encoded by CP102280_1_1227 or CP102280_1_1331 or CP102280_1_1912 or CP102280_1_2056 or CP102280_1_402 or CP102280_1_472.
- NAD + cis-3-Chloro-2-propene-1-ol <=> H+ + NADH + cis-3-Chloroallyl aldehyde in the cytosol. cis-3-Chloro-2-propene-1-ol:NAD+ oxidoreductase (EC 1.1.1.1), encoded by CP102280_1_1227 or CP102280_1_1331 or CP102280_1_1912 or CP102280_1_2056 or CP102280_1_402 or CP102280_1_472.
- H2O + NAD + 3-Butyn-1-al <=> 2 H+ + NADH + 3-Butynoate in the cytosol. 3-Butyn-1-al:NAD+ oxidoreductase (EC 1.2.1.3), encoded by CP102280_1_401 or CP102280_1_472.
- H2O + NAD + 2-Oxopropanal => 2 H+ + Pyruvate + NADH in the cytosol. ALDEHYDE DEHYDROGENASE (EC 1.2.1.3), encoded by CP102280_1_401 or CP102280_1_472.